One subsystem of CH13-bin.12 (IdunBurgos/Enrichment_cultures_GEM_analysis), a genome-scale metabolic model of an organism or community that the file does not name: 4 reactions and 2 genes.
The model file names no subsystems; reactions are grouped by the subsystem or pathway that their identifiers have in BiGG, VMH, KEGG or MetaCyc, so a group may be only a fragment of its pathway.

reaction | equation | compartment | EC | gene rule | PMID
GDP mannose 6 dehydrogenase | GDP-D-mannose + H2O + 2 NAD+ → GDP D mannuronate + 3 H+ + 2 NADH | cytosol | - | gene141 | -
Prealginate biosynthesis from KT2440 | 5 GDP D mannuronate [cytosol] + H2O [cytosol] → 5 GDP [cytosol] + 5 H+ [periplasm] + Prealginate KT2440 beta 1 4 linked copolymers of beta D mannuronic acid 5 units [periplasm] | several | - | - | -
O Acetylation of Alginate  5 units   acetyl coa dependent | 5 Acetyl-CoA [cytosol] + Prealginate KT2440 beta 1 4 linked copolymers of beta D mannuronic acid 5 units [periplasm] → Alginate 5 units of D mannuronate completelly acetylated [periplasm] + 5 CoA [cytosol] | several | - | gene554 | -
Boundary reactions, periplasm, leaves the system: Alginate 5 units of D mannuronate completelly acetylated.

Subsystem: Alginate biosynthesis